AGORA2 Escherichia coli P0298942 14: Glyoxylate and dicarboxylate metabolism
Organism: Escherichia coli P0298942 14
16 reactions and 25 genes.

reaction | equation | compartment | EC | gene rule | PMID
FDH: Formate Dehydrogenase | Formate + NAD+ -> CO2 + NADH | cytosol | 1.2.1.2 | ECP029894214_RS14825 or (ECP029894214_RS14835 or ECP029894214_RS14840) or ECP029894214_RS14830 or ECP029894214_RS14705 or ECP029894214_RS02740 or ECP029894214_RS02750 or ECP029894214_RS02745 or ECP029894214_RS02730 | -
GCALDDr: Glycolaldehyde dehydrogenase | glycolaldehyde + H2O + NAD+ <-> glycolate + 2 H+ + NADH | cytosol | 1.2.1.21 | ECP029894214_RS15055 | -
GLYCTO1: Glycolate oxidase | glycolate + O2 -> glyoxylate + Hydrogen peroxide | cytosol | 1.1.3.15 | unknown gene and ECP029894214_RS06960 | -
GLXS: Glyoxylate synthase, reversible | CoA + H+ + L-malate <-> Acetyl-CoA + glyoxylate + H2O | cytosol | 2.3.3.9 | 1116150.3.3699_45.peg or 1116150.3.4720_44.peg | -
GLYCTO2: Glycolate oxidase | glycolate + Ubiquinone-8 -> glyoxylate + Ubiquinol-8 | cytosol | 1.1.3.15 | ECP029894214_RS06970 and ECP029894214_RS06960 and ECP029894214_RS06965 | -
GLYCTO3: Glycolate oxidase | glycolate + Menaquinone 8 -> glyoxylate + Menaquinol 8 | cytosol | 1.1.3.15 | ECP029894214_RS06965 and ECP029894214_RS06960 and ECP029894214_RS06970 | -
GLYCTO4: Glycolate oxidase | 2-Demethylmenaquinone 8 + glycolate -> 2-Demethylmenaquinol 8 + glyoxylate | cytosol | 1.1.3.15 | ECP029894214_RS06970 and ECP029894214_RS06960 and ECP029894214_RS06965 | -
HPYRI: hydroxypyruvate isomerase | 3-hydroxypyruvate <-> 2-Hydroxy-3-oxopropanoate | cytosol | 5.3.1.22 | ECP029894214_RS08665 or ECP029894214_RS19610 | -
TRSAR: tartronate semialdehyde reductase irreversible | 2-Hydroxy-3-oxopropanoate + H+ + NADH -> D-glycerate + NAD+ | cytosol | - | ECP029894214_RS19605 or ECP029894214_RS06225 | -
TRSARry: tartronate semialdehyde reductase, NADP | 2-Hydroxy-3-oxopropanoate + H+ + NADPH <-> D-glycerate + NADP+ | cytosol | 1.1.1.60 | ECP029894214_RS06225 or ECP029894214_RS19605 | -
LCARS: lacaldehyde reductase (S-propane-1,2-diol forming) | H+ + (S)-lactaldehyde + NADH <-> (S)-propane-1,2-diol + NAD+ | cytosol | 1.1.1.77 | ECP029894214_RS08395 | -
PGLYCP: Phosphoglycolate Phosphatase | 2-phosphonatoglycolate(3-) + H2O -> glycolate + phosphate | cytosol | 3.1.3.18 | ECP029894214_RS03865 or ECP029894214_RS05275 | -
TARCGLYLi: (R,R)-tartrate carboxy-lyase (D-glycerate-forming), irreversible | H+ + L-tartrate -> CO2 + D-glycerate | cytosol | - | ECP029894214_RS13160 and ECP029894214_RS13160 | -
TARTD: L(+)-tartrate dehydratase | L-tartrate -> H2O + Oxaloacetate | cytosol | 4.2.1.32 | ECP029894214_RS06545 or ECP029894214_RS06550 | -
TARTRDH: tartrate dehydrogenase | NAD+ + L-tartrate <-> H+ + NADH + Oxaloglycolate | cytosol | 1.1.1.93 | ECP029894214_RS13160 and ECP029894214_RS13160 | -
TARTRDH2: meso-Tartaric acid:NAD+ oxidoreductase | NAD+ + meso-Tartrate <-> H+ + NADH + Oxaloglycolate | cytosol | 1.1.1.93 | ECP029894214_RS13160 and ECP029894214_RS13160 | -

Genes: ECP029894214_RS14825, ECP029894214_RS14835, ECP029894214_RS14840, ECP029894214_RS14830, ECP029894214_RS14705, ECP029894214_RS02740, ECP029894214_RS02750, ECP029894214_RS02745, ECP029894214_RS02730, ECP029894214_RS15055, 1116150.3.3699_45.peg, 1116150.3.4720_44.peg, ECP029894214_RS06960, ECP029894214_RS06970, ECP029894214_RS06965, ECP029894214_RS08665, ECP029894214_RS19610, ECP029894214_RS08395, ECP029894214_RS03865, ECP029894214_RS05275, ECP029894214_RS13160, ECP029894214_RS06545, ECP029894214_RS06550, ECP029894214_RS19605, ECP029894214_RS06225